Lactobacillus reuteri strain 609e (Tjmoutinho/Lactobacillus): Fatty acid biosynthesis
Organism: Limosilactobacillus reuteri
17 reactions and 4 genes.
The model file names no subsystems; reactions are grouped by the subsystem or pathway that their identifiers have in BiGG, VMH, KEGG or MetaCyc, so a group may be only a fragment of its pathway.

1. Dodecanoyl-[acyl-carrier protein]:malonyl-CoA C-acyltransferase(decarboxylating, oxoacyl- and enoyl-reducing), EC 1.3.1.9, 2.3.1.86
   NADH + 2 H+ + (2E)-Dodecenoyl-[acp] -> NAD + Dodecanoyl-ACP  (cytosol)
   Genes: 1598_._318_._peg_._947 or 1598_._318_._peg_._948

2. dodecanoyl-[acyl-carrier-protein]:malonyl-[acyl-carrier-protein] C-acyltransferase (decarboxylating), EC 2.3.1.179, 2.3.1.180, 2.3.1.41
   Dodecanoyl-ACP + Malonyl-acyl-carrierprotein- -> CO2 + 3-oxotetradecanoyl-acp + ACP  (cytosol)
   Genes: 1598_._318_._peg_._959 or 1598_._318_._peg_._960

3. Acyl-[acyl-carrier-protein]:malonyl-[acyl-carrier-protein] C-acyltransferase (decarboxylating), EC 2.3.1.179, 2.3.1.180, 2.3.1.41
   Malonyl-acyl-carrierprotein- + Acetyl-ACP <-> CO2 + Acetoacetyl-ACP + ACP  (cytosol)
   Genes: 1598_._318_._peg_._959 or 1598_._318_._peg_._960

4. acetyl-CoA:[acyl-carrier-protein] S-acetyltransferase, EC 2.3.1.179, 2.3.1.180, 2.3.1.38
   Acetyl-CoA + ACP <-> CoA + Acetyl-ACP  (cytosol)
   Genes: 1598_._318_._peg_._959 or 1598_._318_._peg_._960

5. fatty-acyl-ACP hydrolase, EC 3.1.2.14
   ocdca + ACP -> H2O + Octadecanoyl-ACP  (cytosol)

6. Decanoyl-[acyl-carrier protein]:malonyl-CoA C-acyltransferase(decarboxylating, oxoacyl- and enoyl-reducing), EC 1.3.1.9, 2.3.1.86
   NADH + 2 H+ + (2E)-Decenoyl-[acp] -> NAD + Decanoyl-ACP  (cytosol)
   Genes: 1598_._318_._peg_._947 or 1598_._318_._peg_._948

7. Decanoyl-[acyl-carrier protein]:malonyl-[acyl-carrier-protein] C-acyltransferase (decarboxylating), EC 2.3.1.179, 2.3.1.180, 2.3.1.41
   Decanoyl-ACP + Malonyl-acyl-carrierprotein- -> CO2 + 3-oxododecanoyl-acp + ACP  (cytosol)
   Genes: 1598_._318_._peg_._959 or 1598_._318_._peg_._960

8. Butyryl-[acyl-carrier protein]:malonyl-CoA C-acyltransferase(decarboxylating, oxoacyl- and enoyl-reducing), EC 1.3.1.9, 2.3.1.86
   NADH + 2 H+ + But-2-enoyl-[acyl-carrier protein] -> NAD + Butyryl-ACP  (cytosol)
   Genes: 1598_._318_._peg_._947 or 1598_._318_._peg_._948

9. butyryl-[acyl-carrier protein]:malonyl-[acyl-carrier-protein] C-acyltransferase (decarboxylating), EC 2.3.1.179, 2.3.1.180, 2.3.1.41
   Butyryl-ACP + Malonyl-acyl-carrierprotein- -> CO2 + 3-Oxohexanoyl-[acp] + ACP  (cytosol)
   Genes: 1598_._318_._peg_._959 or 1598_._318_._peg_._960

10. rxn07579, EC 1.3.1.-, 1.3.1.9
   NADH + H+ + (2E)-Octadecenoyl-[acp] <-> NAD + Stearoyl-[acyl-carrier protein]  (cytosol)
   Genes: 1598_._318_._peg_._947 or 1598_._318_._peg_._948

11. Octanoyl-[acyl-carrier protein]:malonyl-CoA C-acyltransferase(decarboxylating, oxoacyl- and enoyl-reducing), EC 1.3.1.9, 2.3.1.86
   NADH + H+ + (2E)-Octenoyl-[acp] -> NAD + Octanoyl-ACP  (cytosol)
   Genes: 1598_._318_._peg_._947 or 1598_._318_._peg_._948

12. Octanoyl-[acyl-carrier protein]:malonyl-[acyl-carrier-protein] C-acyltransferase (decarboxylating), EC 2.3.1.179, 2.3.1.180, 2.3.1.41
   Octanoyl-ACP + Malonyl-acyl-carrierprotein- -> CO2 + 3-oxodecanoyl-acp + ACP  (cytosol)
   Genes: 1598_._318_._peg_._959 or 1598_._318_._peg_._960

13. Hexadecanoyl-[acyl-carrier protein]:malonyl-CoA C-acyltransferase(decarboxylating, oxoacyl- and enoyl-reducing), EC 1.3.1.9, 2.3.1.86
   NADH + H+ + (2E)-Hexadecenoyl-[acp] -> NAD + hexadecanoyl-acp  (cytosol)
   Genes: 1598_._318_._peg_._947 or 1598_._318_._peg_._948

14. Tetradecanoyl-[acyl-carrier protein]:malonyl-CoA C-acyltransferase(decarboxylating, oxoacyl- and enoyl-reducing), EC 1.3.1.9, 2.3.1.86
   NADH + 2 H+ + (2E)-Tetradecenoyl-[acp] -> NAD + Myristoyl-ACP  (cytosol)
   Genes: 1598_._318_._peg_._947 or 1598_._318_._peg_._948

15. Tetradecanoyl-[acyl-carrier protein]:malonyl-[acyl-carrier-protein] C-acyltransferase (decarboxylating), EC 2.3.1.179, 2.3.1.180, 2.3.1.41
   Myristoyl-ACP + Malonyl-acyl-carrierprotein- -> CO2 + 3-oxohexadecanoyl-acp + ACP  (cytosol)
   Genes: 1598_._318_._peg_._959 or 1598_._318_._peg_._960

16. Hexanoyl-[acyl-carrier protein]:malonyl-CoA C-acyltransferase(decarboxylating, oxoacyl- and enoyl-reducing), EC 1.3.1.9, 2.3.1.86
   NADH + H+ + (2E)-Hexenoyl-[acp] -> NAD + Hexanoyl-ACP  (cytosol)
   Genes: 1598_._318_._peg_._947 or 1598_._318_._peg_._948

17. hexanoyl-[acyl-carrier protein]:malonyl-[acyl-carrier-protein] C-acyltransferase (decarboxylating), EC 2.3.1.179, 2.3.1.180, 2.3.1.41
   H+ + Hexanoyl-ACP + Malonyl-acyl-carrierprotein- -> CO2 + 3-oxooctanoyl-acp + ACP  (cytosol)
   Genes: 1598_._318_._peg_._959 or 1598_._318_._peg_._960

Genes: 1598_._318_._peg_._959, 1598_._318_._peg_._960, 1598_._318_._peg_._947, 1598_._318_._peg_._948